Cardiolipin Biosynthesis CL(10:0/11:0/25:0/25:0) (SMP0176143, PW177835)

Organism: Homo sapiens
Category: Metabolic

Summary
Cardiolipin (CL) is an important component of the inner mitochondrial membrane where it constitutes about 20% of the total lipid composition. It is essential for the optimal function of numerous enzymes that are involved in mitochondrial energy metabolism (Wikipedia). Cardiolipin biosynthesis occurs mainly in the mitochondria, but there also exists an alternative synthesis route for CDP-diacylglycerol that takes place in the endoplasmic reticulum. This second route may supplement this pathway. All membrane-localized enzymes are coloured dark green in the image. First, dihydroxyacetone phosphate (or glycerone phosphate) from glycolysis is used by the cytosolic enzyme glycerol-3-phosphate dehydrogenase [NAD(+)] to synthesize sn-glycerol 3-phosphate. Second, the mitochondrial outer membrane enzyme glycerol-3-phosphate acyltransferase esterifies an acyl-group to the sn-1 position of sn-glycerol 3-phosphate to form 1-acyl-sn-glycerol 3-phosphate (lysophosphatidic acid or LPA). Third, the enzyme 1-acyl-sn-glycerol-3-phosphate acyltransferase converts LPA into phosphatidic acid (PA or 1,2-diacyl-sn-glycerol 3-phosphate) by esterifying an acyl-group to the sn-2 position of the glycerol backbone. PA is then transferred to the inner mitochondrial membrane to continue cardiolipin synthesis. Fourth, magnesium-dependent phosphatidate cytidylyltransferase catalyzes the conversion of PA into CDP-diacylglycerol. Fifth, CDP-diacylglycerol--glycerol-3-phosphate 3-phosphatidyltransferase synthesizes phosphatidylglycerophosphate (PGP). Sixth, phosphatidylglycerophosphatase and protein-tyrosine phosphatase dephosphorylates PGP to form phosphatidylglycerol (PG). Last, cardiolipin synthase catalyzes the synthesis of cardiolipin by transferring a phosphatidyl group from a second CDP-diacylglycerol to PG. It requires a divalent metal cation cofactor.

Reactions among these elements
1. Dihydroxyacetone phosphate + NADH => Glycerol 3-phosphate + NAD; catalysed by Glycerol-3-phosphate dehydrogenase [NAD(+)], cytoplasmic (GPD1)
2. Decanoyl-CoA + Glycerol 3-phosphate => Coenzyme A + LysoPA(10:0/0:0); catalysed by Glycerol-3-phosphate acyltransferase (GPAM), glycerol-3-phosphate acyltransferase

Proteins
Glycerol-3-phosphate dehydrogenase [NAD(+)], cytoplasmic (GPD1, P21695); 1-Acyl-sn-glycerol-3-phosphate acyltransferase epsilon (AGPAT5, Q9NUQ2); Phosphatidate cytidylyltransferase 2 (CDS2, O95674); CDP-diacylglycerol--glycerol-3-phosphate 3-phosphatidyltransferase, mitochondrial (PGS1, Q32NB8); Phosphatidylglycerophosphatase and protein-tyrosine phosphatase 1 (PTPMT1, Q8WUK0); Cardiolipin synthase (CRLS1, Q9UJA2); Glycerol-3-phosphate acyltransferase

Genes in the diagram
GPAM

Metabolites
CDP-DG(25:0/25:0); Coenzyme A; Cytidine monophosphate; Cytidine triphosphate; Decanoyl-CoA; Dihydroxyacetone phosphate; Glycerol 3-phosphate; Hydrogen Ion; LysoPA(10:0/0:0); NAD; NADH; PG(16:0/16:0); Phosphate; Pyrophosphate; Undecanoyl-CoA; Water

References
PMID 16678169, PMID 21173190, PMID 22409430, PMID 16460752, PMID 24549054, PMID 7772607, PMID 14702039, PMID 17974005